Arginine and proline metabolism in an organism or community that the file does not name
Subsystem of GCF_017751225.1 (allons42/eBiota), a genome-scale metabolic model of an organism or community that the file does not name. It holds 27 reactions and 23 genes.
The model file names no subsystems; reactions are grouped by the subsystem or pathway that their identifiers have in BiGG, VMH, KEGG or MetaCyc, so a group may be only a fragment of its pathway.

1. Adenosylmethionine decarboxylase (ADMDC), EC 4.1.1.50
   S-Adenosyl-L-methionine + H+ -> S-Adenosylmethioninamine + CO2  (cytosol)

2. Spermidine synthase (SPMS), EC 2.5.1.16
   S-Adenosylmethioninamine + Putrescine -> 5-Methylthioadenosine + H+ + Spermidine  (cytosol)

3. Methylthioadenosine nucleosidase (MTAN), EC 3.2.2.9
   5-Methylthioadenosine + H2O -> 5-Methylthio-D-ribose + Adenine  (cytosol)
   Genes: WP_012672104.1

4. 5-methylthioribose kinase (MTRK), EC 2.7.1.100
   5-Methylthio-D-ribose + ATP -> ADP + H+ + 5-Methylthio-5-deoxy-D-ribose 1-phosphate  (cytosol)
   Genes: WP_047102054.1

5. 5-methylthioribose-1-phosphate isomerase (MTRI), EC 5.3.1.23
   5-Methylthio-5-deoxy-D-ribose 1-phosphate <-> 5-Methylthio-5-deoxy-D-ribulose 1-phosphate  (cytosol)
   Genes: WP_047102053.1

6. 5-Methylthio-5-deoxy-D-ribulose 1-phosphate dehydratase (MDRPD), EC 4.2.1.109
   5-Methylthio-5-deoxy-D-ribulose 1-phosphate -> H2O + 2,3-diketo-5-methylthio-1-phosphopentane  (cytosol)

7. 2,3-diketo-5-methylthio-1-phosphopentane degradation reaction (DKMPPD3)
   3 H2O + 2 NAD+ + 2,3-diketo-5-methylthio-1-phosphopentane -> Formate + 4 H+ + 2 NADH + Phosphate + 2-keto-4-methylthiobutyrate  (cytosol)

8. 2-keto-4-methylthiobutyrate transamination (UNK3), EC 2.6.1.5, 2.6.1.57
   L-Glutamate + 2-keto-4-methylthiobutyrate -> 2-Oxoglutarate + L-Methionine  (cytosol)

9. Acetylornithine transaminase (ACOTA), EC 2.6.1.11
   N2-Acetyl-L-ornithine + 2-Oxoglutarate <-> N-Acetyl-L-glutamate 5-semialdehyde + L-Glutamate  (cytosol)
   Genes: WP_047108218.1

10. N-acetyl-g-glutamyl-phosphate reductase (AGPR), EC 1.2.1.38
   N-Acetyl-L-glutamate 5-semialdehyde + NADP+ + Phosphate <-> N-Acetyl-L-glutamyl 5-phosphate + H+ + NADPH  (cytosol)
   Genes: WP_047114368.1

11. N-acetylornithine deacetylase (NACODA)
   N-Acetyl-L-glutamate 5-semialdehyde + H2O -> Acetate + L-Glutamate 5-semialdehyde  (cytosol)

12. L-glutamate 5-semialdehyde dehydratase (spontaneous) (G5SADs)
   L-Glutamate 5-semialdehyde -> 1-Pyrroline-5-carboxylate + H+ + H2O  (cytosol)
   Genes: none (spontaneous)

13. Pyrroline-5-carboxylate reductase (P5CR), EC 1.5.1.2
   1-Pyrroline-5-carboxylate + 2 H+ + NADPH -> NADP+ + L-Proline  (cytosol)
   Genes: WP_209299241.1

14. Pyrroline-5-carboxylate reductase(nadh) (P5CRx), EC 1.5.99.8
   1-Pyrroline-5-carboxylate + 2 H+ + NADH -> NAD+ + L-Proline  (cytosol)
   Genes: WP_209299241.1

15. N-acetylglutamate synthase (ACGS), EC 2.3.1.1
   Acetyl-CoA + L-Glutamate -> N-Acetyl-L-glutamate + CoA + H+  (cytosol)
   Genes: WP_047101224.1 or WP_047114367.1

16. Acetylglutamate kinase (ACGK), EC 2.7.2.8
   N-Acetyl-L-glutamate + ATP -> N-Acetyl-L-glutamyl 5-phosphate + ADP  (cytosol)
   Genes: WP_047101940.1

17. Glutamate 5-kinase (GLU5K), EC 2.7.2.11
   ATP + L-Glutamate -> ADP + L-Glutamate 5-phosphate  (cytosol)
   Genes: WP_012670230.1

18. Glutamate-5-semialdehyde dehydrogenase (G5SD), EC 1.2.1.41
   L-Glutamate 5-phosphate + H+ + NADPH -> L-Glutamate 5-semialdehyde + NADP+ + Phosphate  (cytosol)
   Genes: WP_209299277.1

19. Glutamate 5 semialdehyde dehydrogenase (G5SD2), EC 1.2.1.41
   L-Glutamate 5-phosphate + H+ + NADH -> L-Glutamate 5-semialdehyde + NAD+ + Phosphate  (cytosol)
   Genes: WP_209299277.1

20. Putrescine Transaminase (PTRCTA), EC 2.6.1.82
   2-Oxoglutarate + Putrescine -> 4-Aminobutanal + L-Glutamate  (cytosol)

21. Aminobutyraldehyde dehydrogenase (ABUTD), EC 1.2.1.3
   4-Aminobutanal + H2O + NAD+ -> 4-Aminobutanoate + 2 H+ + NADH  (cytosol)
   Genes: WP_047101925.1

22. Agmatinase (AGMT), EC 3.5.3.11
   Agmatine + H2O -> Putrescine + Urea  (cytosol)
   Genes: WP_012671457.1

23. Aminopeptidase (pro-gly) (AMPTASEPG)
   H2O + L-Prolinylglycine -> Glycine + L-Proline  (cytosol)
   Genes: WP_020064828.1 or WP_209283560.1

24. Carbamoyl-phosphate synthase (glutamine-hydrolysing) (CBPS), EC 6.3.5.5
   2 ATP + L-Glutamine + H2O + Bicarbonate -> 2 ADP + Carbamoyl phosphate + L-Glutamate + 2 H+ + Phosphate  (cytosol)
   Genes: WP_020065012.1 or WP_047101274.1 or (WP_020064241.1 and WP_047101479.1)

25. Ornithine carbamoyltransferase (OCBT), EC 2.1.3.3
   Carbamoyl phosphate + Ornithine <-> L-Citrulline + H+ + Phosphate  (cytosol)
   Genes: WP_020064347.1 or WP_047101624.1

26. Argininosuccinate synthase (ARGSS), EC 6.3.4.5
   L-Aspartate + ATP + L-Citrulline -> AMP + N(omega)-(L-Arginino)succinate + H+ + Diphosphate  (cytosol)
   Genes: WP_012671005.1

27. Argininosuccinate lyase (ARGSL), EC 4.3.2.1
   N(omega)-(L-Arginino)succinate <-> L-Arginine + Fumarate  (cytosol)
   Genes: WP_012671004.1